EcuniculiEC3 (maureencarey/paradigm): Cell Envelope Biosynthesis
Organism: an organism or community that the file does not name
17 reactions and 8 genes.
The model file names no subsystems; reactions are grouped by the subsystem or pathway that their identifiers have in BiGG, VMH, KEGG or MetaCyc, so a group may be only a fragment of its pathway.

- Acetyl-CoA + D-Glucosamine 1-phosphate => N-Acetyl-D-glucosamine 1-phosphate + CoA + H+ in the cytoplasm. Glucosamine-1-phosphate N-acetyltransferase (EC 2.3.1.157, 2.3.1.4), encoded by AEWR_110680-t26_1-p1.
- N-Acetyl-D-glucosamine 1-phosphate + H+ + UTP => Diphosphate + UDP-N-acetyl-D-glucosamine in the cytoplasm. UDP-N-acetylglucosamine diphosphorylase (EC 2.7.7.23), encoded by AEWR_110680-t26_1-p1 or AEWR_111780-t26_1-p1.
- GDP + H+ + D-Mannose 1-phosphate => GDP-D-mannose + Phosphate in the cytoplasm. Mannose-1-phosphate guanylyltransferase (GDP) (EC 2.7.7.22), encoded by AEWR_110680-t26_1-p1.
- D-Glucose 1-phosphate + H+ + UTP => Diphosphate + UDPglucose in the cytoplasm. UTP-glucose-1-phosphate uridylyltransferase (irreversible) (EC 2.7.7.9, 2.7.7.64), encoded by AEWR_030190-t26_1-p1 or AEWR_110680-t26_1-p1.
- CTP + D-Glucose 1-phosphate + H+ => CDP-glucose + Diphosphate in the cytoplasm. Alpha-D-glucose cytidylyltransferase (EC 2.7.7.33), encoded by AEWR_110680-t26_1-p1.
- D-Glucosamine 1-phosphate => D-Glucosamine 6-phosphate in the cytoplasm. Phosphoglucosamine mutase (EC 5.4.2.10), encoded by AEWR_010480-t26_1-p1 or AEWR_030270-t26_1-p1.
- D-Fructose 6-phosphate + L-Glutamine => D-Glucosamine 6-phosphate + L-Glutamate in the cytoplasm. Glutamine-fructose-6-phosphate transaminase (EC 2.6.1.16), encoded by AEWR_071250-t26_1-p1.
- ATP [cytoplasm] + CoA [cytoplasm] + H+ [extracellular] + Tetradecanoate (n-C14:0) [extracellular] => AMP [cytoplasm] + H+ [cytoplasm] + Diphosphate [cytoplasm] + Tetradecanoyl-CoA (n-C14:0CoA) [cytoplasm]. Fatty-acid-CoA ligase (tetradecanoate transport via vectoral Co-A coupling), encoded by AEWR_100810-t26_1-p1 or AEWR_100830-t26_1-p1.
- ATP [cytoplasm] + CoA [cytoplasm] + H+ [extracellular] + Tetradecenoate (n-C14:1) [extracellular] => AMP [cytoplasm] + H+ [cytoplasm] + Diphosphate [cytoplasm] + Tetradecenoyl-CoA (n-C14:1CoA) [cytoplasm]. Fatty-acid-CoA ligase (tetradecenoate transport via vectoral Co-A coupling), encoded by AEWR_100810-t26_1-p1 or AEWR_100830-t26_1-p1.
- ATP [cytoplasm] + CoA [cytoplasm] + H+ [extracellular] + Hexadecanoate (n-C16:0) [extracellular] => AMP [cytoplasm] + H+ [cytoplasm] + Palmitoyl-CoA (n-C16:0CoA) [cytoplasm] + Diphosphate [cytoplasm]. Fatty-acid-CoA ligase (hexadecanoate transport via vectoral Co-A coupling), encoded by AEWR_100810-t26_1-p1 or AEWR_100830-t26_1-p1.
- ATP [cytoplasm] + CoA [cytoplasm] + H+ [extracellular] + Octadecenoate (n-C18:1) [extracellular] => AMP [cytoplasm] + H+ [cytoplasm] + Octadecenoyl-CoA (n-C18:1CoA) [cytoplasm] + Diphosphate [cytoplasm]. Fatty-acid-CoA ligase (octadecenoate transport via vectoral Co-A coupling), encoded by AEWR_100810-t26_1-p1 or AEWR_100830-t26_1-p1.
- ATP [cytoplasm] + CoA [cytoplasm] + H+ [extracellular] + Hexanoate (n-C6:0) [extracellular] => AMP [cytoplasm] + H+ [cytoplasm] + Hexanoyl-CoA (n-C6:0CoA) [cytoplasm] + Diphosphate [cytoplasm]. Fatty-acid-CoA ligase (hexanoate transport via vectoral Co-A coupling), encoded by AEWR_100810-t26_1-p1 or AEWR_100830-t26_1-p1.
- ATP [cytoplasm] + CoA [cytoplasm] + Decanoate (n-C10:0) [extracellular] + H+ [extracellular] => AMP [cytoplasm] + Decanoyl-CoA (n-C10:0CoA) [cytoplasm] + H+ [cytoplasm] + Diphosphate [cytoplasm]. Fatty-acid-CoA ligase (decanoate transport via vectoral Co-A coupling), encoded by AEWR_100810-t26_1-p1 or AEWR_100830-t26_1-p1.
- ATP [cytoplasm] + CoA [cytoplasm] + H+ [extracellular] + Hexadecenoate (n-C16:1) [extracellular] => AMP [cytoplasm] + H+ [cytoplasm] + Hexadecenoyl-CoA (n-C16:1CoA) [cytoplasm] + Diphosphate [cytoplasm]. Fatty-acid-CoA ligase (hexadecenoate transport via vectoral Co-A coupling), encoded by AEWR_100810-t26_1-p1 or AEWR_100830-t26_1-p1.
- ATP [cytoplasm] + CoA [cytoplasm] + H+ [extracellular] + Octadecanoate (n-C18:0) [extracellular] => AMP [cytoplasm] + H+ [cytoplasm] + Diphosphate [cytoplasm] + Stearoyl-CoA (n-C18:0CoA) [cytoplasm]. Fatty-acid-CoA ligase (octadecanoate transport via vectoral Co-A coupling), encoded by AEWR_100810-t26_1-p1 or AEWR_100830-t26_1-p1.
- ATP [cytoplasm] + CoA [cytoplasm] + Dodecanoate (n-C12:0) [extracellular] + H+ [extracellular] => AMP [cytoplasm] + Dodecanoyl-CoA (n-C12:0CoA) [cytoplasm] + H+ [cytoplasm] + Diphosphate [cytoplasm]. Fatty-acid-CoA ligase (dodecanoate transport via vectoral Co-A coupling), encoded by AEWR_100810-t26_1-p1 or AEWR_100830-t26_1-p1.
- ATP [cytoplasm] + CoA [cytoplasm] + H+ [extracellular] + Octanoate (n-C8:0) [extracellular] => AMP [cytoplasm] + H+ [cytoplasm] + Octanoyl-CoA (n-C8:0CoA) [cytoplasm] + Diphosphate [cytoplasm]. Fatty-acid-CoA ligase (octanoate transport via vectoral Co-A coupling), encoded by AEWR_100810-t26_1-p1 or AEWR_100830-t26_1-p1.

Genes: AEWR_110680-t26_1-p1, AEWR_030190-t26_1-p1, AEWR_010480-t26_1-p1, AEWR_030270-t26_1-p1, AEWR_111780-t26_1-p1, AEWR_071250-t26_1-p1, AEWR_100810-t26_1-p1, AEWR_100830-t26_1-p1